1350 (emmaatlls/git_repository_emma): Alternate Carbon, Ascorbate and Aldarate Metabolism
Organism: an organism or community that the file does not name
3 reactions and 2 genes.
The model file names no subsystems; reactions are grouped by the subsystem or pathway that their identifiers have in BiGG, VMH, KEGG or MetaCyc, so a group may be only a fragment of its pathway.

1. 5 dehydro 4 deoxyglucarate dehydratase   decarboxylating
   5-Dehydro-4-deoxy-D-glucarate + H+ → 2 5 Dioxopentanoate + CO2 + H2O  (cytosol)
   Genes: PHODBB_01619

2. Ketoglutarate semialdehyde dehydrogenase
   2 5 Dioxopentanoate + H2O + NADP+ ⇌ 2-Oxoglutarate + 2 H+ + NADPH  (cytosol)
   Genes: PHODBB_01958

3. Galacturonate dehydrogenase
   D-Galacturonate + H2O + NAD+ ⇌ D-Galactarate + 2 H+ + NADH  (cytosol)